One subsystem of KBase model GCF_000953195.1, a genome-scale metabolic model of Acholeplasma oculi: 4 reactions and 4 genes.
The model file names no subsystems; reactions are grouped by the subsystem or pathway that their identifiers have in BiGG, VMH, KEGG or MetaCyc, so a group may be only a fragment of its pathway.

- ATP + D-Lyxulose <=> ADP + H+ + D-Xylulose5-phosphate in the cytosol. ATP:D-xylulose 5-phosphotransferase (EC 2.7.1.17), encoded by VV22_RS00745.
- UTP + Glucose-1-phosphate <=> PPi + UDP-glucose in the cytosol. UTP:alpha-D-glucose-1-phosphate uridylyltransferase (EC 2.7.7.9), encoded by VV22_RS04685.
- NADP + L-Lyxitol <=> NADPH + H+ + L-Arabinose in the cytosol. L-Arabitol:NADP+ 1-oxidoreductase (EC 1.1.1.21), encoded by VV22_RS04140 and VV22_RS05245.
- H2O + NADP + 2,5-Dioxopentanoate => NADPH + 2-Oxoglutarate + 2 H+ in the cytosol. 2,5-dioxopentanoate:NADP+ 5-oxidoreductase (EC 1.2.1.26, 1.2.1.3), no gene assigned.

Genes: VV22_RS00745, VV22_RS04685, VV22_RS04140, VV22_RS05245

Subsystem: Pentose and glucuronate interconversions